# Base excision repair - Streptomyces sp. CFMR 7
KEGG pathway scz03410
Organism: Streptomyces sp. CFMR 7 (Prokaryotes > Bacteria > Actinomycetota > Streptomyces)
Genes are placed on KEGG's reference pathway by orthology. The organism may not use every step.
Class: Genetic Information Processing > Replication and repair

Base excision repair (BER) is the predominant DNA damage repair pathway for the processing of small base lesions, derived from oxidation and alkylation damages. BER is normally defined as DNA repair initiated by lesion-specific DNA glycosylases and completed by either of the two sub-pathways: short-patch BER where only one nucleotide is replaced and long-patch BER where 2-13 nucleotides are replaced. Each sub-pathway of BER relies on the formation of protein complexes that assemble at the site of the DNA lesion and facilitate repair in a coordinated fashion. This process of complex formation appears to provide an increase in specificity and efficiency to the BER pathway, thereby facilitating the maintenance of genome integrity by preventing the accumulation of highly toxic repair intermediates.

## Genes
- ABE83_20170: endonuclease [K10773; EC 3.2.2.-, 4.2.99.18]
- ABE83_31310: uracil-DNA glycosylase [K03648; EC 3.2.2.27]
- ABE83_32365: uracil-DNA glycosylase [K03648; EC 3.2.2.27]
- ABE83_20820: adenine glycosylase [K03575; EC 3.2.2.31]
- ABE83_28995: 3-methyladenine DNA glycosylase [K03652; EC 3.2.2.21]
- ABE83_02480: DNA lyase [K10563; EC 3.2.2.23, 4.2.99.18]
- ABE83_09365: formamidopyrimidine-DNA glycosylase [K10563; EC 3.2.2.23, 4.2.99.18]
- ABE83_24990: DNA glycosylase [K05522; EC 3.2.2.-, 4.2.99.18]
- ABE83_08680: DNA glycosylase [K05522; EC 3.2.2.-, 4.2.99.18]
- ABE83_05855: AraC family transcriptional regulator [K13529; EC 3.2.2.21]
- ABE83_04835: DNA-3-methyladenine glycosylase [K13529; EC 3.2.2.21]
- ABE83_11765: 3-methyladenine DNA glycosylase [K01246; EC 3.2.2.20]
- ABE83_31535: DNA glycosylase [K03649; EC 3.2.2.28]
- ABE83_05310: exodeoxyribonuclease III [K01142; EC 3.1.11.2]
- ABE83_21940: exodeoxyribonuclease III [K01142; EC 3.1.11.2]
- ABE83_27415: endonuclease IV [K01151; EC 3.1.21.2]
- ABE83_28105: DNA polymerase I [K02335; EC 2.7.7.7]
- ABE83_09910: NAD-dependent DNA ligase LigA [K01972; EC 6.5.1.2]
- ABE83_04565: DNA ligase [K01972; EC 6.5.1.2]
